One subsystem of blankName (saracardoso/Metabolic_Models), a genome-scale metabolic model of Homo sapiens: 15 reactions and 45 genes.

- 5-formiminotetrahydrofolate + glutamate → H+ + N-formimino-L-glutamate + THF in the cytosol. MAR04658 (EC 2.1.2.5), encoded by FTCD. PMID 10773664, 13672973, 14697341, 15272307, 7050870, 9677387. Closed in the default model.
- 4-aminobutyrate + ATP + histidine → AMP + H+ + homocarnosine + PPi in the cytosol. Formation of homocarnosine (EC 6.3.2.11), encoded by CARNS1. PMID 448355, 487087. Closed in the default model.
- H2O + homocarnosine → 4-aminobutyrate + histidine in the cytosol. Hydrolysis of homocarnosine (EC 3.4.13.18, 3.4.13.20), encoded by CNDP2 or CNDP1. PMID 2334521, 4026801. Closed in the default model.
- H+ + histidine → CO2 + histamine in the cytosol. MAR04428 (EC 4.1.1.22, 4.1.1.28), encoded by DDC or HDC. PMID 11513473, 6778871.
- histamine + SAM → H+ + N-methylhistamine + SAH in the cytosol. MAR04429 (EC 2.1.1.8), encoded by HNMT.
- H2O + N-methylhistamine + O2 → H+ + H2O2 + methylimidazole-acetaldehyde + NH3 in the cytosol. MAR04430 (EC 1.4.3.4), encoded by AOC1 or MAOB or AOC3 or AOC2 or MAOA.
- H2O + methylimidazole-acetaldehyde + NAD+ → 2 H+ + methylimidazoleacetic acid + NADH in the cytosol. MAR04431 (EC 1.2.1.5), encoded by ALDH3B1 or ALDH3A1 or ALDH3B2 or ALDH1A3.
- H2O + histamine + O2 → H+ + H2O2 + imidazole-4-acetaldehyde + NH3 in the cytosol. MAR08783 (EC 1.4.3.6, 1.4.3.21, 1.4.3.22), encoded by AOC1 or AOC3 or AOC2.
- H2O + imidazole-4-acetaldehyde + NAD+ → 2 H+ + imidazole-4-acetate + NADH in the cytosol. MAR08784 (EC 1.2.1.3), encoded by ALDH3A2 or ALDH2 or ALDH1B1 or ALDH9A1 or ALDH7A1.
- histidine → H+ + NH3 + urocanate in the cytosol. MAR04437 (EC 4.3.1.3), encoded by HAL. PMID 9432011.
- H2O + urocanate → 4-imidazolone-5-propanoate in the cytosol. MAR04712 (EC 4.2.1.49), encoded by UROC1. PMID 14702039. Closed in the default model.
- 4-imidazolone-5-propanoate + H2O → H+ + N-formimino-L-glutamate in the cytosol. MAR04660 (EC 3.5.2.7), encoded by AMDHD1. PMID 13739526, 13914653. Closed in the default model.
- histidine + SAM ⇌ H+ + SAH + 3-Methylhistidine in the cytosol. Formation of Methyl-Histidine (EC 2.1.1.-), no gene assigned. PMID 21962087.
- acetyl-CoA + S-[2-carboxy-1-(1H-imidazol-4-yl)ethyl]-L-cysteine → CoA + H+ + N-acetyl-S-[2-carboxy-1-(1H-imidazol-4-yl)ethyl]-L-cysteine in the cytosol. MAR05338 (EC 2.3.1.199), encoded by ELOVL5 or ELOVL1 or ELOVL4 or ELOVL3 or ELOVL7 or ELOVL6 or ELOVL2. PMID 8898873, 11669511. Closed in the default model.
- H2O + N-acetyl-S-[2-carboxy-1-(1H-imidazol-4-yl)ethyl]-L-cysteine → acetate + S-[2-carboxy-1-(1H-imidazol-4-yl)ethyl]-L-cysteine in the cytosol. MAR05339 (EC 3.5.1.-), encoded by SIRT2 or SIRT6 or ACER3 or SIRT1 or SIRT5 or OARD1 or ACY3 or MACROD1 or NAAA or SIRT3 or NTAQ1 or NTAN1 or MACROD2 or SIRT7. PMID 11669511, 8898873. Closed in the default model.

Subsystem: Histidine metabolism